AGORA2 Staphylococcus epidermidis NIHLM087: Fatty acid synthesis
Organism: Staphylococcus epidermidis NIHLM087
120 reactions and 13 genes.

- 2-methylpropionyl-ACP,isobutyryl-ACP + H+ + Malonyl-[acyl-carrier protein] -> 4-methyl-3-oxo-pentanoyl-ACP + acyl carrier protein + CO2 in the cytosol. 2-methylpropionyl-ACPmalonyl-[acyl-carrier-protein] C-acyltransferase (decarboxylating) (EC 2.3.1.41), encoded by HMPREF9993_RS00765 and HMPREF9993_RS00770.
- 4-methyl-3-oxo-pentanoyl-ACP + H+ + NADPH <-> 4-methyl-3-hydroxy-pentanoyl-ACP + NADP+ in the cytosol. 4-methyl-3-oxo-pentanoyl-ACPNADP+ oxidoreductase (EC 1.1.1.100), encoded by HMPREF9993_RS02710 or HMPREF9993_RS11590.
- 3-methylbutanoyl-ACP,isovaleryl-ACP + H+ + Malonyl-[acyl-carrier protein] -> 5-methyl-3-oxo-hexanoyl-ACP + acyl carrier protein + CO2 in the cytosol. 3-methylbutanoyl-ACPmalonyl-[acyl-carrier-protein] C-acyltransferase (decarboxylating) (EC 2.3.1.41), encoded by HMPREF9993_RS00770 and HMPREF9993_RS00765.
- 5-methyl-3-oxo-hexanoyl-ACP + H+ + NADPH <-> 5-methyl-3-hydroxy-hexanoyl-ACP + NADP+ in the cytosol. 5-methyl-3-oxo-hexanoyl-ACPNADP+ oxidoreductase (EC 1.1.1.100), encoded by HMPREF9993_RS02710 or HMPREF9993_RS11590.
- 5-methyl-3-hydroxy-hexanoyl-ACP -> 5-methyl-trans-hex-2-enoyl-ACP + H2O in the cytosol. 5-methyl-3-hydroxy-hexanoyl-ACP hydro-lyase (EC 4.2.1.59), no gene assigned.
- 5-methyl-trans-hex-2-enoyl-ACP + H+ + NADH -> 5-methyl-hexanoyl-ACP + NAD+ in the cytosol. 5-methyl-trans-hex-2-enoyl-ACPNAD+ oxidoreductase (A-specific) (EC 1.3.1.9), encoded by HMPREF9993_RS00645.
- 5-methyl-hexanoyl-ACP + H+ + Malonyl-[acyl-carrier protein] -> 7-methyl-3-oxo-octanoyl-ACP + acyl carrier protein + CO2 in the cytosol. 5-methyl-hexanoyl-ACPmalonyl-[acyl-carrier-protein] C-acyltransferase (decarboxylating) (EC 2.3.1.41), encoded by HMPREF9993_RS00770 and HMPREF9993_RS00765.
- 7-methyl-3-oxo-octanoyl-ACP + H+ + NADPH <-> 7-methyl-3-hydroxy-octanoyl-ACP + NADP+ in the cytosol. 7-methyl-3-oxo-octanoyl-ACPNADP+ oxidoreductase (EC 1.1.1.100), encoded by HMPREF9993_RS02710 or HMPREF9993_RS11590.
- 7-methyl-3-hydroxy-octanoyl-ACP -> 7-methyl-trans-oct-2-enoyl-ACP + H2O in the cytosol. 7-methyl-3-hydroxy-octanoyl-ACP hydro-lyase (EC 4.2.1.59), no gene assigned.
- 7-methyl-trans-oct-2-enoyl-ACP + H+ + NADH -> 7-methyl-octanoyl-ACP + NAD+ in the cytosol. 7-methyl-trans-oct-2-enoyl-ACPNAD+ oxidoreductase (A-specific) (EC 1.3.1.9), encoded by HMPREF9993_RS00645.
- 7-methyl-octanoyl-ACP + H+ + Malonyl-[acyl-carrier protein] -> 9-methyl-3-oxo-decanoyl-ACP + acyl carrier protein + CO2 in the cytosol. 7-methyl-octanoyl-ACPmalonyl-[acyl-carrier-protein] C-acyltransferase (decarboxylating) (EC 2.3.1.41), encoded by HMPREF9993_RS00770 and HMPREF9993_RS00765.
- 9-methyl-3-oxo-decanoyl-ACP + H+ + NADPH <-> 9-methyl-3-hydroxy-decanoyl-ACP + NADP+ in the cytosol. 9-methyl-3-oxo-decanoyl-ACPNADP+ oxidoreductase (EC 1.1.1.100), encoded by HMPREF9993_RS11590 or HMPREF9993_RS02710.
- 9-methyl-3-hydroxy-decanoyl-ACP -> 9-methyl-trans-dec-2-enoyl-ACP + H2O in the cytosol. 9-methyl-3-hydroxy-decanoyl-ACP hydro-lyase (EC 4.2.1.59), no gene assigned.
- 9-methyl-trans-dec-2-enoyl-ACP + H+ + NADH -> 9-methyl-decanoyl-ACP + NAD+ in the cytosol. 9-methyl-trans-dec-2-enoyl-ACPNAD+ oxidoreductase (A-specific) (EC 1.3.1.9), encoded by HMPREF9993_RS00645.
- 9-methyl-decanoyl-ACP + H+ + Malonyl-[acyl-carrier protein] -> 11-methyl-3-oxo-dodecanoyl-ACP + acyl carrier protein + CO2 in the cytosol. 9-methyl-decanoyl-ACPmalonyl-[acyl-carrier-protein] C-acyltransferase (decarboxylating) (EC 2.3.1.41), encoded by HMPREF9993_RS00765 and HMPREF9993_RS00770.
- 11-methyl-3-oxo-dodecanoyl-ACP + H+ + NADPH <-> 11-methyl-3-hydroxy-dodecanoyl-ACP + NADP+ in the cytosol. 11-methyl-3-oxo-dodecanoyl-ACPNADP+ oxidoreductase (EC 1.1.1.100), encoded by HMPREF9993_RS11590 or HMPREF9993_RS02710.
- 11-methyl-3-hydroxy-dodecanoyl-ACP -> 11-methyl-trans-dodec-2-enoyl-ACP + H2O in the cytosol. 11-methyl-3-hydroxy-dodecanoyl-ACP hydro-lyase (EC 4.2.1.59), no gene assigned.
- 11-methyl-trans-dodec-2-enoyl-ACP + H+ + NADH -> 11-methyl-dodecanoyl-ACP + NAD+ in the cytosol. 11-methyl-trans-dodec-2-enoyl-ACPNAD+ oxidoreductase (A-specific) (EC 1.3.1.9), encoded by HMPREF9993_RS00645.
- 11-methyl-dodecanoyl-ACP + H+ + Malonyl-[acyl-carrier protein] -> 13-methyl-3-oxo-tetra-decanoyl-ACP + acyl carrier protein + CO2 in the cytosol. 11-methyl-dodecanoyl-ACPmalonyl-[acyl-carrier-protein] C-acyltransferase (decarboxylating) (EC 2.3.1.41), encoded by HMPREF9993_RS00770 and HMPREF9993_RS00765.
- 13-methyl-3-oxo-tetra-decanoyl-ACP + H+ + NADPH <-> 13-methyl-3-hydroxy-tetra-decanoyl-ACP + NADP+ in the cytosol. 13-methyl-3-oxo-tetra-decanoyl-ACPNADP+ oxidoreductase (EC 1.1.1.100), encoded by HMPREF9993_RS02710 or HMPREF9993_RS11590.
- 13-methyl-3-hydroxy-tetra-decanoyl-ACP -> 13-methyl-trans-tetra-dec-2-enoyl-ACP + H2O in the cytosol. 13-methyl-3-hydroxy-tetra-decanoyl-ACP hydro-lyase (EC 4.2.1.59), no gene assigned.
- 13-methyl-trans-tetra-dec-2-enoyl-ACP + H+ + NADH -> 13-methyl-tetra-decanoyl-ACP + NAD+ in the cytosol. 13-methyl-trans-tetra-dec-2-enoyl-ACPNAD+ oxidoreductase (A-specific) (EC 1.3.1.9), encoded by HMPREF9993_RS00645.
- 13-methyl-tetra-decanoyl-ACP + H+ + Malonyl-[acyl-carrier protein] -> 15-methyl-3-oxo-hexa-decanoyl-ACP + acyl carrier protein + CO2 in the cytosol. 13-methyl-tetra-decanoyl-ACPmalonyl-[acyl-carrier-protein] C-acyltransferase (decarboxylating) (EC 2.3.1.41), encoded by HMPREF9993_RS00765 and HMPREF9993_RS00770.
- 15-methyl-3-oxo-hexa-decanoyl-ACP + H+ + NADPH <-> 15-methyl-3-hydroxy-hexa-decanoyl-ACP + NADP+ in the cytosol. 15-methyl-3-oxo-hexa-decanoyl-ACPNADP+ oxidoreductase (EC 1.1.1.100), encoded by HMPREF9993_RS11590 or HMPREF9993_RS02710.
- 15-methyl-3-hydroxy-hexa-decanoyl-ACP -> 15-methyl-trans-hexa-dec-2-enoyl-ACP + H2O in the cytosol. 15-methyl-3-hydroxy-hexa-decanoyl-ACP hydro-lyase (EC 4.2.1.59), no gene assigned.
- 15-methyl-trans-hexa-dec-2-enoyl-ACP + H+ + NADH -> 15-methyl-hexa-decanoyl-ACP + NAD+ in the cytosol. 15-methyl-trans-hexa-dec-2-enoyl-ACPNAD+ oxidoreductase (A-specific) (EC 1.3.1.9), encoded by HMPREF9993_RS00645.
- 2-methylbutanoyl-ACP,2-methylbutyryl-ACP + H+ + Malonyl-[acyl-carrier protein] -> 4-methyl-3-oxo-hexanoyl-ACP + acyl carrier protein + CO2 in the cytosol. 4-methyl-3-oxo-hexanoyl-ACPmalonyl-[acyl-carrier-protein] C-acyltransferase (decarboxylating) (EC 2.3.1.41), encoded by HMPREF9993_RS00770 and HMPREF9993_RS00765.
- 4-methyl-3-oxo-hexanoyl-ACP + H+ + NADPH <-> 4-methyl-3-hydroxy-hexanoyl-ACP + NADP+ in the cytosol. 4-methyl-3-oxo-hexanoyl-ACPNADP+ oxidoreductase (EC 1.1.1.100), encoded by HMPREF9993_RS02710 or HMPREF9993_RS11590.
- 4-methyl-3-hydroxy-hexanoyl-ACP -> 4-methyl-trans-hex-2-enoyl-ACP + H2O in the cytosol. 4-methyl-3-hydroxy-hexanoyl-ACP hydro-lyase (EC 4.2.1.59), no gene assigned.
- 4-methyl-trans-hex-2-enoyl-ACP + H+ + NADH -> 4-methyl-hexanoyl-ACP + NAD+ in the cytosol. 4-methyl-trans-hex-2-enoyl-ACPNAD+ oxidoreductase (A-specific) (EC 1.3.1.9), encoded by HMPREF9993_RS00645.
- 4-methyl-hexanoyl-ACP + H+ + Malonyl-[acyl-carrier protein] -> 6-methyl-3-oxo-octanoyl-ACP + acyl carrier protein + CO2 in the cytosol. 4-methyl-hexanoyl-ACPmalonyl-[acyl-carrier-protein] C-acyltransferase (decarboxylating) (EC 2.3.1.41), encoded by HMPREF9993_RS00770 and HMPREF9993_RS00765.
- 6-methyl-3-oxo-octanoyl-ACP + H+ + NADPH <-> 6-methyl-3-hydroxy-octanoyl-ACP + NADP+ in the cytosol. 6-methyl-3-oxo-octanoyl-ACPNADP+ oxidoreductase (EC 1.1.1.100), encoded by HMPREF9993_RS02710 or HMPREF9993_RS11590.
- 6-methyl-3-hydroxy-octanoyl-ACP -> 6-methyl-trans-oct-2-enoyl-ACP + H2O in the cytosol. 6-methyl-3-hydroxy-octanoyl-ACP hydro-lyase (EC 4.2.1.59), no gene assigned.
- 6-methyl-trans-oct-2-enoyl-ACP + H+ + NADH -> 6-methyl-octanoyl-ACP + NAD+ in the cytosol. 6-methyl-trans-oct-2-enoyl-ACPNAD+ oxidoreductase (A-specific) (EC 1.3.1.9), encoded by HMPREF9993_RS00645.
- 6-methyl-octanoyl-ACP + H+ + Malonyl-[acyl-carrier protein] -> 8-methyl-3-oxo-decanoyl-ACP + acyl carrier protein + CO2 in the cytosol. 6-methyl-octanoyl-ACPmalonyl-[acyl-carrier-protein] C-acyltransferase (decarboxylating) (EC 2.3.1.41), encoded by HMPREF9993_RS00765 and HMPREF9993_RS00770.
- 8-methyl-3-oxo-decanoyl-ACP + H+ + NADPH <-> 8-methyl-3-hydroxy-decanoyl-ACP + NADP+ in the cytosol. 8-methyl-3-oxo-decanoyl-ACPNADP+ oxidoreductase (EC 1.1.1.100), encoded by HMPREF9993_RS02710 or HMPREF9993_RS11590.
- 8-methyl-3-hydroxy-decanoyl-ACP -> 8-methyl-trans-dec-2-enoyl-ACP + H2O in the cytosol. 8-methyl-3-hydroxy-decanoyl-ACP hydro-lyase (EC 4.2.1.59), no gene assigned.
- 8-methyl-trans-dec-2-enoyl-ACP + H+ + NADH -> 8-methyl-decanoyl-ACP + NAD+ in the cytosol. 8-methyl-trans-dec-2-enoyl-ACPNAD+ oxidoreductase (A-specific) (EC 1.3.1.9), encoded by HMPREF9993_RS00645.
- 8-methyl-decanoyl-ACP + H+ + Malonyl-[acyl-carrier protein] -> 10-methyl-3-oxo-dodecanoyl-ACP + acyl carrier protein + CO2 in the cytosol. 8-methyl-decanoyl-ACPmalonyl-[acyl-carrier-protein] C-acyltransferase (decarboxylating) (EC 2.3.1.41), encoded by HMPREF9993_RS00770 and HMPREF9993_RS00765.
- 10-methyl-3-oxo-dodecanoyl-ACP + H+ + NADPH <-> 10-methyl-3-hydroxy-dodecanoyl-ACP + NADP+ in the cytosol. 10-methyl-3-oxo-dodecanoyl-ACPNADP+ oxidoreductase (EC 1.1.1.100), encoded by HMPREF9993_RS11590 or HMPREF9993_RS02710.
- 10-methyl-3-hydroxy-dodecanoyl-ACP -> 10-methyl-trans-dodec-2-enoyl-ACP + H2O in the cytosol. 10-methyl-3-hydroxy-dodecanoyl-ACP hydro-lyase (EC 4.2.1.59), no gene assigned.
- 10-methyl-trans-dodec-2-enoyl-ACP + H+ + NADH -> 10-methyl-dodecanoyl-ACP + NAD+ in the cytosol. 10-methyl-trans-dodec-2-enoyl-ACPNAD+ oxidoreductase (A-specific) (EC 1.3.1.9), encoded by HMPREF9993_RS00645.
- 10-methyl-dodecanoyl-ACP + H+ + Malonyl-[acyl-carrier protein] -> 12-methyl-3-oxo-tetra-decanoyl-ACP + acyl carrier protein + CO2 in the cytosol. 10-methyl-dodecanoyl-ACPmalonyl-[acyl-carrier-protein] C-acyltransferase (decarboxylating) (EC 2.3.1.41), encoded by HMPREF9993_RS00770 and HMPREF9993_RS00765.
- 12-methyl-3-oxo-tetra-decanoyl-ACP + H+ + NADPH <-> 12-methyl-3-hydroxy-tetra-decanoyl-ACP + NADP+ in the cytosol. 12-methyl-3-oxo-tetra-decanoyl-ACPNADP+ oxidoreductase (EC 1.1.1.100), encoded by HMPREF9993_RS02710 or HMPREF9993_RS11590.
- 12-methyl-3-hydroxy-tetra-decanoyl-ACP -> 12-methyl-trans-tetra-dec-2-enoyl-ACP + H2O in the cytosol. 12-methyl-3-hydroxy-tetra-decanoyl-ACP hydro-lyase (EC 4.2.1.59), no gene assigned.
- 12-methyl-trans-tetra-dec-2-enoyl-ACP + H+ + NADH -> 12-methyl-tetra-decanoyl-ACP + NAD+ in the cytosol. 12-methyl-trans-tetra-dec-2-enoyl-ACPNAD+ oxidoreductase (A-specific) (EC 1.3.1.9), encoded by HMPREF9993_RS00645.
- 12-methyl-tetra-decanoyl-ACP + H+ + Malonyl-[acyl-carrier protein] -> 14-methyl-3-oxo-hexa-decanoyl-ACP + acyl carrier protein + CO2 in the cytosol. 12-methyl-tetra-decanoyl-ACPmalonyl-[acyl-carrier-protein] C-acyltransferase (decarboxylating) (EC 2.3.1.41), encoded by HMPREF9993_RS00770 and HMPREF9993_RS00765.
- 14-methyl-3-oxo-hexa-decanoyl-ACP + H+ + NADPH <-> 14-methyl-3-hydroxy-hexa-decanoyl-ACP + NADP+ in the cytosol. 14-methyl-3-oxo-hexa-decanoyl-ACPNADP+ oxidoreductase (EC 1.1.1.100), encoded by HMPREF9993_RS02710 or HMPREF9993_RS11590.
- 14-methyl-3-hydroxy-hexa-decanoyl-ACP -> 14-methyl-trans-hexa-dec-2-enoyl-ACP + H2O in the cytosol. 14-methyl-3-hydroxy-hexa-decanoyl-ACP hydro-lyase (EC 4.2.1.59), no gene assigned.
- 14-methyl-trans-hexa-dec-2-enoyl-ACP + H+ + NADH -> 14-methyl-hexa-decanoyl-ACP + NAD+ in the cytosol. 14-methyl-trans-hexa-dec-2-enoyl-ACPNAD+ oxidoreductase (A-specific) (EC 1.3.1.9), encoded by HMPREF9993_RS00645.
- 10-methyl-trans-undec-2-enoyl-ACP + H+ + NADH -> 10-methyl-undecanoyl-ACP + NAD+ in the cytosol. 10-methyl-trans-undec-2-enoyl-ACPNAD+ oxidoreductase (A-specific) (EC 1.3.1.9), encoded by HMPREF9993_RS00645.
- 10-methyl-undecanoyl-ACP + H+ + Malonyl-[acyl-carrier protein] -> 12-methyl-3-oxo-tridecanoyl-ACP + acyl carrier protein + CO2 in the cytosol. 10-methyl-undecanoyl-ACPmalonyl-[acyl-carrier-protein] C-acyltransferase (decarboxylating) (EC 2.3.1.41), encoded by HMPREF9993_RS00770 and HMPREF9993_RS00765.
- 12-methyl-3-oxo-tridecanoyl-ACP + H+ + NADPH <-> 12-methyl-3-hydroxy-tridecanoyl-ACP + NADP+ in the cytosol. 12-methyl-3-oxo-tridecanoyl-ACPNADP+ oxidoreductase (EC 1.1.1.100), encoded by HMPREF9993_RS11590 or HMPREF9993_RS02710.
- 12-methyl-trans-tridec-2-enoyl-ACP + H+ + NADH -> 12-methyl-tridecanoyl-ACP + NAD+ in the cytosol. 12-methyl-trans-tridec-2-enoyl-ACPNAD+ oxidoreductase (A-specific) (EC 1.3.1.9), encoded by HMPREF9993_RS00645.
- 12-methyl-tridecanoyl-ACP + H+ + Malonyl-[acyl-carrier protein] -> 14-methyl-3-oxo-pentadecanoyl-ACP + acyl carrier protein + CO2 in the cytosol. 12-methyl-tridecanoyl-ACPmalonyl-[acyl-carrier-protein] C-acyltransferase (decarboxylating) (EC 2.3.1.41), encoded by HMPREF9993_RS00770 and HMPREF9993_RS00765.
- 14-methyl-3-oxo-pentadecanoyl-ACP + H+ + NADPH <-> 14-methyl-3-hydroxy-pentadecanoyl-ACP + NADP+ in the cytosol. 14-methyl-3-oxo-pentadecanoyl-ACPNADP+ oxidoreductase (EC 1.1.1.100), encoded by HMPREF9993_RS11590 or HMPREF9993_RS02710.
- 14-methyl-trans-pentadec-2-enoyl-ACP + H+ + NADH -> 14-methyl-pentadecanoyl-ACP + NAD+ in the cytosol. 14-methyl-trans-pentadec-2-enoyl-ACPNAD+ oxidoreductase (A-specific) (EC 1.3.1.9), encoded by HMPREF9993_RS00645.
- 4-methyl-trans-pent-2-enoyl-ACP + H+ + NADH -> 4-methyl-pentanoyl-ACP + NAD+ in the cytosol. 4-methyl-trans-pent-2-enoyl-ACPNAD+ oxidoreductase (A-specific) (EC 1.3.1.9), encoded by HMPREF9993_RS00645.
- 4-methyl-pentanoyl-ACP + H+ + Malonyl-[acyl-carrier protein] -> 6-methyl-3-oxo-heptanoyl-ACP + acyl carrier protein + CO2 in the cytosol. 4-methyl-pentanoyl-ACPmalonyl-[acyl-carrier-protein] C-acyltransferase (decarboxylating) (EC 2.3.1.41), encoded by HMPREF9993_RS00770 and HMPREF9993_RS00765.
- 6-methyl-3-oxo-heptanoyl-ACP + H+ + NADPH <-> 6-methyl-3-hydroxy-heptanoyl-ACP + NADP+ in the cytosol. 6-methyl-3-oxo-heptanoyl-ACPNADP+ oxidoreductase (EC 1.1.1.100), encoded by HMPREF9993_RS02710 or HMPREF9993_RS11590.
- 6-methyl-trans-hept-2-enoyl-ACP + H+ + NADH -> 6-methyl-heptanoyl-ACP + NAD+ in the cytosol. 6-methyl-trans-hept-2-enoyl-ACPNAD+ oxidoreductase (A-specific) (EC 1.3.1.9), encoded by HMPREF9993_RS00645.
- 6-methyl-heptanoyl-ACP + H+ + Malonyl-[acyl-carrier protein] -> 8-methyl-3-oxo-nonanoyl-ACP + acyl carrier protein + CO2 in the cytosol. 6-methyl-heptanoyl-ACPmalonyl-[acyl-carrier-protein] C-acyltransferase (decarboxylating) (EC 2.3.1.41), encoded by HMPREF9993_RS00770 and HMPREF9993_RS00765.
- 8-methyl-3-oxo-nonanoyl-ACP + H+ + NADPH <-> 8-methyl-3-hydroxy-nonanoyl-ACP + NADP+ in the cytosol. 8-methyl-3-oxo-nonanoyl-ACPNADP+ oxidoreductase (EC 1.1.1.100), encoded by HMPREF9993_RS11590 or HMPREF9993_RS02710.
- 8-methyl-trans-non-2-enoyl-ACP + H+ + NADH -> 8-methyl-nonanoyl-ACP + NAD+ in the cytosol. 8-methyl-trans-non-2-enoyl-ACPNAD+ oxidoreductase (A-specific) (EC 1.3.1.9), encoded by HMPREF9993_RS00645.
- 8-methyl-nonanoyl-ACP + H+ + Malonyl-[acyl-carrier protein] -> 10-methyl-3-oxo-undecanoyl-ACP + acyl carrier protein + CO2 in the cytosol. 8-methyl-nonanoyl-ACPmalonyl-[acyl-carrier-protein] C-acyltransferase (decarboxylating) (EC 2.3.1.41), encoded by HMPREF9993_RS00765 and HMPREF9993_RS00770.
- 10-methyl-3-oxo-undecanoyl-ACP + H+ + NADPH <-> 10-methyl-3-hydroxy-undecanoyl-ACP + NADP+ in the cytosol. 10-methyl-3-oxo-undecanoyl-ACPNADP+ oxidoreductase (EC 1.1.1.100), encoded by HMPREF9993_RS11590 or HMPREF9993_RS02710.
- (R)-3-hydroxybutanoyl-CoA(4-) <-> crotonoyl-CoA(4-) + H2O in the cytosol. 3-hydroxyacyl-CoA ((R)-3-hydroxybutanoyl-CoA) (EC 4.2.1.55), encoded by HMPREF9993_RS08475.
- ATP + CoA + tetradecanoate (n-C14:0) -> AMP + Diphosphate + Tetradecanoyl-CoA (n-C14:0CoA) in the cytosol. Fatty-Acid- Coenzyme A Ligase (Tetradecanoate) (EC 6.2.1.3), encoded by WP_033862688.1 or HMPREF9993_RS01985 or HMPREF9993_RS08590.
- ATP + CoA + Hexadecanoate (n-C16:0) -> AMP + Palmitoyl-CoA (n-C16:0CoA) + Diphosphate in the cytosol. C160 Fatty Acid Activation (EC 6.2.1.3), encoded by WP_033862688.1 or HMPREF9993_RS01985 or HMPREF9993_RS08590.
- ATP + CoA + Hexadecenoate (n-C16:1) <-> AMP + Hexadecenoyl-CoA (n-C16:1CoA) + Diphosphate in the cytosol. Fatty-Acid- Coenzyme A Ligase (Hexadecenoate), encoded by HMPREF9993_RS01985 or HMPREF9993_RS08590 or WP_033862688.1.
- ATP + CoA + octadecanoate (n-C18:0) -> AMP + Diphosphate + Stearoyl-CoA (n-C18:0CoA) in the cytosol. C180 Fatty Acid Activation (EC 6.2.1.3), encoded by HMPREF9993_RS08590 or HMPREF9993_RS01985 or WP_033862688.1.
- ATP + CoA + octadecenoate (n-C18:1) -> AMP + Octadecenoyl-CoA (n-C18:1CoA) + Diphosphate in the cytosol. C181 Fatty Acid Activation (EC 6.2.1.3), encoded by WP_033862688.1 or HMPREF9993_RS01985 or HMPREF9993_RS08590.
- ATP + CoA + Fatty acid (Anteiso-C15:0) <-> fa4coa,Anteiso-C15:0 CoA Anteisopentadecanoyl-CoA + AMP + Diphosphate in the cytosol. fatty-acid--CoA ligase (ANTEISO15) (EC 6.2.1.3), encoded by WP_033862688.1 or HMPREF9993_RS01985 or HMPREF9993_RS08590.
- ATP + CoA + Fatty acid (Anteiso-C17:0) <-> fa12coa,Anteiso-C17:0 CoA Anteisoheptadecanoyl-CoA + AMP + Diphosphate in the cytosol. fatty-acid--CoA ligase (ANTEISO17) (EC 6.2.1.3), encoded by HMPREF9993_RS08590 or HMPREF9993_RS01985 or WP_033862688.1.
- ATP + CoA + Fatty acid (Iso-C14:0) <-> AMP + fa1coa,Iso-C14:0 CoA Isotetradecanoyl-CoA + Diphosphate in the cytosol. fatty-acid--CoA ligase (ISO14) (EC 6.2.1.3), encoded by WP_033862688.1 or HMPREF9993_RS08590 or HMPREF9993_RS01985.
- ATP + CoA + Fatty acid (Iso-C15:0) <-> AMP + fa3coa,Iso-C15:0 CoA Isopentadecanoyl-CoA + Diphosphate in the cytosol. fatty-acid--CoA ligase (ISO15) (EC 6.2.1.3), encoded by HMPREF9993_RS01985 or HMPREF9993_RS08590 or WP_033862688.1.
- ATP + CoA + Fatty acid (iso-C16:0) <-> AMP + fa6coa,Iso-C16:0 CoA Isohexadecanoyl-CoA + Diphosphate in the cytosol. fatty-acid--CoA ligase (ISO16) (EC 6.2.1.3), encoded by HMPREF9993_RS08590 or HMPREF9993_RS01985 or WP_033862688.1.
- ATP + CoA + Fatty acid (Iso-C17:0) <-> AMP + fa11coa, Iso-C17:0 CoA Isoheptadecanoyl-CoA + Diphosphate in the cytosol. fatty-acid--CoA ligase (ISO17) (EC 6.2.1.3), encoded by WP_033862688.1 or HMPREF9993_RS08590 or HMPREF9993_RS01985.
- Acetoacetyl-CoA + H+ + NADH <-> (S)-3-hydroxybutanoyl-CoA(4-) + NAD+ in the cytosol. 3-hydroxyacyl-CoA dehydrogenase (acetoacetyl-CoA) (EC 1.1.1.35), encoded by (unknown gene and (HMPREF9993_RS06100 or WP_002477110.1 or HMPREF9993_RS08470)) or (HMPREF9993_RS06100 or HMPREF9993_RS08470 or WP_002477110.1).
- 3-Oxohexanoyl-CoA + H+ + NADH <-> (S)-3-Hydroxyhexanoyl-CoA + NAD+ in the cytosol. 3-hydroxyacyl-CoA dehydrogenase (3-oxohexanoyl-CoA) (EC 1.1.1.35), encoded by (unknown gene and (HMPREF9993_RS06100 or HMPREF9993_RS08470 or WP_002477110.1)) or (WP_002477110.1 or HMPREF9993_RS08470 or HMPREF9993_RS06100).
- 3-Oxooctanoyl-CoA + H+ + NADH <-> (S)-3-Hydroxyoctanoyl-CoA + NAD+ in the cytosol. 3-hydroxyacyl-CoA dehydrogenase (3-oxooctanoyl-CoA) (EC 1.1.1.35), encoded by ((WP_002477110.1 or HMPREF9993_RS08470 or HMPREF9993_RS06100) and unknown gene) or (HMPREF9993_RS06100 or HMPREF9993_RS08470 or WP_002477110.1).
- 3-Oxodecanoyl-CoA + H+ + NADH <-> (S)-3-Hydroxydecanoyl-CoA + NAD+ in the cytosol. 3-hydroxyacyl-CoA dehydrogenase (3-oxodecanoyl-CoA) (EC 1.1.1.35), encoded by (unknown gene and (WP_002477110.1 or HMPREF9993_RS08470 or HMPREF9993_RS06100)) or (HMPREF9993_RS06100 or HMPREF9993_RS08470 or WP_002477110.1).
- 3-Oxododecanoyl-CoA + H+ + NADH <-> (S)-3-Hydroxydodecanoyl-CoA + NAD+ in the cytosol. 3-hydroxyacyl-CoA dehydrogenase (3-oxododecanoyl-CoA) (EC 1.1.1.35), encoded by ((HMPREF9993_RS08470 or WP_002477110.1 or HMPREF9993_RS06100) and unknown gene) or (WP_002477110.1 or HMPREF9993_RS08470 or HMPREF9993_RS06100).
- 3-Oxotetradecanoyl-CoA + H+ + NADH <-> (S)-3-Hydroxytetradecanoyl-CoA + NAD+ in the cytosol. 3-hydroxyacyl-CoA dehydrogenase (3-oxotetradecanoyl-CoA) (EC 1.1.1.35), encoded by (unknown gene and (HMPREF9993_RS08470 or WP_002477110.1 or HMPREF9993_RS06100)) or (HMPREF9993_RS08470 or WP_002477110.1 or HMPREF9993_RS06100).
- 3-oxopalmitoyl-CoA(4-) + H+ + NADH <-> (S)-3-Hydroxyhexadecanoyl-CoA + NAD+ in the cytosol. 3-hydroxyacyl-CoA dehydrogenase (3-oxohexadecanoyl-CoA) (EC 1.1.1.35), encoded by ((HMPREF9993_RS08470 or WP_002477110.1 or HMPREF9993_RS06100) and unknown gene) or (WP_002477110.1 or HMPREF9993_RS08470 or HMPREF9993_RS06100).
- (2S,3S)-3-hydroxy-2-methylbutanoyl-CoA(4-) + NAD+ <-> 2-methylacetoacetyl-CoA(4-) + H+ + NADH in the cytosol. 3-hydroxyacyl-CoA dehydrogenase (2-Methylacetoacetyl-CoA) (EC 1.1.1.35), encoded by (unknown gene and (HMPREF9993_RS06100 or WP_002477110.1 or HMPREF9993_RS08470)) or (HMPREF9993_RS08470 or WP_002477110.1 or HMPREF9993_RS06100).
- (3S)-3-Hydroxyadipyl-CoA + NAD+ -> H+ + NADH + 3-Oxoadipyl-CoA in the cytosol. 3-hydroxyadipyl-CoA dehydrogenase (NADH) (EC 1.1.1.35), encoded by ((HMPREF9993_RS06100 or HMPREF9993_RS08470 or WP_002477110.1) and unknown gene) or (WP_002477110.1 or HMPREF9993_RS08470 or HMPREF9993_RS06100).
- Acetyl-ACP + H+ + Malonyl-[acyl-carrier protein] -> acyl carrier protein + Acetoacetyl-ACP + CO2 in the cytosol. beta-ketoacyl-ACP synthase (EC 2.3.1.41), encoded by HMPREF9993_RS00765 and HMPREF9993_RS00770.
- Acetoacetyl-ACP + H+ + NADPH <-> (3R)-3-Hydroxyacyl-[acyl-carrier protein] + NADP+ in the cytosol. 3-oxoacyl-[acyl-carrier-protein] reductase (n-C4:0) (EC 1.1.1.100), encoded by HMPREF9993_RS02710 or HMPREF9993_RS11590.
- (3R)-3-Hydroxyacyl-[acyl-carrier protein] -> But-2-enoyl-[acyl-carrier protein] + H2O in the cytosol. 3-hydroxyacyl-[acyl-carrier-protein] dehydratase (n-C4:0) (EC 4.2.1.59), no gene assigned.
- But-2-enoyl-[acyl-carrier protein] + H+ + NADH -> Butyryl-ACP (n-C4:0ACP) + NAD+ in the cytosol. enoyl-[acyl-carrier-protein] reductase (NADH) (n-C4:0) (EC 1.3.1.9), encoded by HMPREF9993_RS00645.
- Butyryl-ACP (n-C4:0ACP) + H+ + Malonyl-[acyl-carrier protein] -> 3-Oxohexanoyl-[acyl-carrier protein] + acyl carrier protein + CO2 in the cytosol. 3-oxoacyl-[acyl-carrier-protein] synthase (n-C6:0) (EC 2.3.1.41), encoded by HMPREF9993_RS00770 and HMPREF9993_RS00765.
- 3-Oxohexanoyl-[acyl-carrier protein] + H+ + NADPH <-> (R)-3-Hydroxyhexanoyl-[acyl-carrier protein] + NADP+ in the cytosol. 3-oxoacyl-[acyl-carrier-protein] reductase (n-C6:0) (EC 1.1.1.100), encoded by HMPREF9993_RS02710 or HMPREF9993_RS11590.
- (R)-3-Hydroxyhexanoyl-[acyl-carrier protein] -> H2O + trans-Hex-2-enoyl-[acyl-carrier protein] in the cytosol. 3-hydroxyacyl-[acyl-carrier-protein] dehydratase (n-C6:0) (EC 4.2.1.59), no gene assigned.
- H+ + NADH + trans-Hex-2-enoyl-[acyl-carrier protein] -> Hexanoyl-ACP (n-C6:0ACP) + NAD+ in the cytosol. enoyl-[acyl-carrier-protein] reductase (NADH) (n-C6:0) (EC 1.3.1.9), encoded by HMPREF9993_RS00645.
- H+ + Hexanoyl-ACP (n-C6:0ACP) + Malonyl-[acyl-carrier protein] -> 3-Oxooctanoyl-[acyl-carrier protein] + acyl carrier protein + CO2 in the cytosol. 3-oxoacyl-[acyl-carrier-protein] synthase (n-C8:0) (EC 2.3.1.41), encoded by HMPREF9993_RS00770 and HMPREF9993_RS00765.
- 3-Oxooctanoyl-[acyl-carrier protein] + H+ + NADPH <-> (R)-3-Hydroxyoctanoyl-[acyl-carrier protein] + NADP+ in the cytosol. 3-oxoacyl-[acyl-carrier-protein] reductase (n-C8:0) (EC 1.1.1.100), encoded by HMPREF9993_RS02710 or HMPREF9993_RS11590.
- (R)-3-Hydroxyoctanoyl-[acyl-carrier protein] -> H2O + trans-Oct-2-enoyl-[acyl-carrier protein] in the cytosol. 3-hydroxyacyl-[acyl-carrier-protein] dehydratase (n-C8:0) (EC 4.2.1.59), no gene assigned.
- H+ + NADH + trans-Oct-2-enoyl-[acyl-carrier protein] -> NAD+ + Octanoyl-ACP (n-C8:0ACP) in the cytosol. enoyl-[acyl-carrier-protein] reductase (NADH) (n-C8:0) (EC 1.3.1.9), encoded by HMPREF9993_RS00645.
- H+ + Malonyl-[acyl-carrier protein] + Octanoyl-ACP (n-C8:0ACP) -> 3-Oxodecanoyl-[acyl-carrier protein] + acyl carrier protein + CO2 in the cytosol. 3-oxoacyl-[acyl-carrier-protein] synthase (n-C10:0) (EC 2.3.1.41), encoded by HMPREF9993_RS00765 and HMPREF9993_RS00770.
- 3-Oxodecanoyl-[acyl-carrier protein] + H+ + NADPH <-> (R)-3-Hydroxydecanoyl-[acyl-carrier protein] + NADP+ in the cytosol. 3-oxoacyl-[acyl-carrier-protein] reductase (n-C10:0) (EC 1.1.1.100), encoded by HMPREF9993_RS11590 or HMPREF9993_RS02710.
- (R)-3-Hydroxydecanoyl-[acyl-carrier protein] -> H2O + trans-Dec-2-enoyl-[acyl-carrier protein] in the cytosol. 3-hydroxyacyl-[acyl-carrier-protein] dehydratase (n-C10:0) (EC 4.2.1.59), no gene assigned.
- H+ + NADH + trans-Dec-2-enoyl-[acyl-carrier protein] -> Decanoyl-ACP (n-C10:0ACP) + NAD+ in the cytosol. enoyl-[acyl-carrier-protein] reductase (NADH) (n-C10:0) (EC 1.3.1.9), encoded by HMPREF9993_RS00645.
- Decanoyl-ACP (n-C10:0ACP) + H+ + Malonyl-[acyl-carrier protein] -> 3-Oxododecanoyl-[acyl-carrier protein] + acyl carrier protein + CO2 in the cytosol. 3-oxoacyl-[acyl-carrier-protein] synthase (n-C12:0) (EC 2.3.1.41), encoded by HMPREF9993_RS00770 and HMPREF9993_RS00765.
- 3-Oxododecanoyl-[acyl-carrier protein] + H+ + NADPH <-> (R)-3-Hydroxydodecanoyl-[acyl-carrier protein] + NADP+ in the cytosol. 3-oxoacyl-[acyl-carrier-protein] reductase (n-C12:0) (EC 1.1.1.100), encoded by HMPREF9993_RS11590 or HMPREF9993_RS02710.
- (R)-3-Hydroxydodecanoyl-[acyl-carrier protein] -> H2O + trans-Dodec-2-enoyl-[acyl-carrier protein] in the cytosol. 3-hydroxyacyl-[acyl-carrier-protein] dehydratase (n-C12:0) (EC 4.2.1.59), no gene assigned.
- H+ + NADH + trans-Dodec-2-enoyl-[acyl-carrier protein] -> Dodecanoyl-ACP (n-C12:0ACP) + NAD+ in the cytosol. enoyl-[acyl-carrier-protein] reductase (NADH) (n-C12:0) (EC 1.3.1.9), encoded by HMPREF9993_RS00645.
- Dodecanoyl-ACP (n-C12:0ACP) + H+ + Malonyl-[acyl-carrier protein] -> 3-Oxotetradecanoyl-[acyl-carrier protein] + acyl carrier protein + CO2 in the cytosol. 3-oxoacyl-[acyl-carrier-protein] synthase (n-C14:0) (EC 2.3.1.41), encoded by HMPREF9993_RS00770 and HMPREF9993_RS00765.
- 3-Oxotetradecanoyl-[acyl-carrier protein] + H+ + NADPH <-> (R)-3-Hydroxytetradecanoyl-[acyl-carrier protein] + NADP+ in the cytosol. 3-oxoacyl-[acyl-carrier-protein] reductase (n-C14:0) (EC 1.1.1.100), encoded by HMPREF9993_RS02710 or HMPREF9993_RS11590.
- (R)-3-Hydroxytetradecanoyl-[acyl-carrier protein] -> H2O + trans-Tetradec-2-enoyl-[acyl-carrier protein] in the cytosol. 3-hydroxyacyl-[acyl-carrier-protein] dehydratase (n-C14:0) (EC 4.2.1.59), no gene assigned.
- H+ + NADH + trans-Tetradec-2-enoyl-[acyl-carrier protein] -> Myristoyl-ACP (n-C14:0ACP) + NAD+ in the cytosol. enoyl-[acyl-carrier-protein] reductase (NADH) (n-C14:0) (EC 1.3.1.9), encoded by HMPREF9993_RS00645.
- H+ + Malonyl-[acyl-carrier protein] + Myristoyl-ACP (n-C14:0ACP) -> 3-Oxohexadecanoyl-[acyl-carrier protein] + acyl carrier protein + CO2 in the cytosol. 3-oxoacyl-[acyl-carrier-protein] synthase (n-C16:0) (EC 2.3.1.41), encoded by HMPREF9993_RS00770 and HMPREF9993_RS00765.
- 3-Oxohexadecanoyl-[acyl-carrier protein] + H+ + NADPH <-> R-3-hydroxypalmitoyl-[acyl-carrier protein] + NADP+ in the cytosol. 3-oxoacyl-[acyl-carrier-protein] reductase (n-C16:0) (EC 1.1.1.100), encoded by HMPREF9993_RS11590 or HMPREF9993_RS02710.
- R-3-hydroxypalmitoyl-[acyl-carrier protein] -> H2O + trans-Hexadec-2-enoyl-[acyl-carrier protein] in the cytosol. 3-hydroxyacyl-[acyl-carrier-protein] dehydratase (n-C16:0) (EC 4.2.1.59), no gene assigned.
- H+ + NADH + trans-Hexadec-2-enoyl-[acyl-carrier protein] -> NAD+ + Palmitoyl-ACP (n-C16:0ACP) in the cytosol. enoyl-[acyl-carrier-protein] reductase (NADH) (n-C16:0) (EC 1.3.1.9), encoded by HMPREF9993_RS00645.
- H+ + Malonyl-[acyl-carrier protein] + Palmitoyl-ACP (n-C16:0ACP) -> 3-Oxooctadecanoyl-[acyl-carrier protein] + acyl carrier protein + CO2 in the cytosol. 3-oxoacyl-[acyl-carrier-protein] synthase (n-C18:0) (EC 2.3.1.41), encoded by HMPREF9993_RS00770 and HMPREF9993_RS00765.
- 3-Oxooctadecanoyl-[acyl-carrier protein] + H+ + NADPH <-> (R)-3-Hydroxyoctadecanoyl-[acyl-carrier protein] + NADP+ in the cytosol. 3-oxoacyl-[acyl-carrier-protein] reductase (n-C18:0) (EC 1.1.1.100), encoded by HMPREF9993_RS11590 or HMPREF9993_RS02710.
- (R)-3-Hydroxyoctadecanoyl-[acyl-carrier protein] -> H2O + trans-octadec-2-enoyl-[acyl-carrier protein] in the cytosol. 3-hydroxyacyl-[acyl-carrier-protein] dehydratase (n-C18:0) (EC 4.2.1.59), no gene assigned.
- H+ + NADH + trans-octadec-2-enoyl-[acyl-carrier protein] -> NAD+ + Octadecanoyl-ACP (n-C18:0ACP) in the cytosol. enoyl-[acyl-carrier-protein] reductase (NADH) (n-C18:0) (EC 1.3.1.9), encoded by HMPREF9993_RS00645.
- arachidyl coenzyme A + H2O <-> arachidate + CoA + H+ in the cytosol. Palmitoyl Coenzyme A Hydrolase, encoded by WP_002476703.1.